One subsystem of YH_bin_26_pep (JianfengLiu1/Biohydrogen_GEMs_iMeta), a genome-scale metabolic model of an organism or community that the file does not name: 4 reactions and 5 genes.
The model file names no subsystems; reactions are grouped by the subsystem or pathway that their identifiers have in BiGG, VMH, KEGG or MetaCyc, so a group may be only a fragment of its pathway.

1. 1,3-propanediol dehydrogenase, EC 1.1.1.202
   3-Hydroxypropanal + H+ + NADH ⇌ 1,3-Propanediol + NAD+  (cytosol)
   Genes: YH_bin_26_GM001525

2. Glycerol-3-phosphate dehydrogenase (FAD), EC 1.1.5.3, 1.1.99.5
   FAD + Glycerol 3-phosphate ⇌ Dihydroxyacetone phosphate + FADH2  (cytosol)
   Genes: YH_bin_26_GM000915

3. 3-oxoacid CoA-transferase (Succinyl-CoA: acetoacetate), EC 2.8.3.5
   Acetoacetate + Succinyl-CoA ⇌ Acetoacetyl-CoA + Succinate  (cytosol)
   Genes: YH_bin_26_GM000973

4. Pyruvate,phosphate dikinase., EC 2.7.9.1
   ATP + Phosphate + Pyruvate → AMP + H+ + Phosphoenolpyruvate + Diphosphate  (cytosol)
   Genes: YH_bin_26_GM000519 or YH_bin_26_GM002167

Genes: YH_bin_26_GM001525, YH_bin_26_GM000915, YH_bin_26_GM000973, YH_bin_26_GM000519, YH_bin_26_GM002167

Subsystem: Central Metabolism